One subsystem of bin13.mdl (vicru93/Community-scale-metabolic-modelling-in-AD), a genome-scale metabolic model of an organism or community that the file does not name: 6 reactions and 10 genes.
The model file names no subsystems; reactions are grouped by the subsystem or pathway that their identifiers have in BiGG, VMH, KEGG or MetaCyc, so a group may be only a fragment of its pathway.

- ATP + Ala-Ala + UDP-N-acetylmuramoyl-L-alanyl-gamma-D-glutamyl-L-lysine -> ADP + Phosphate + H+ + UDPMurAc(oyl-L-Ala-D-gamma-Glu-L-Lys-D-Ala-D-Ala) in the cytosol. UDP-N-acetylmuramoyl-L-alanyl-D-glutamyl-L-lysine:alanyl-D-alanine (EC 6.3.2.10), encoded by bin13.fa_assembly.RAST.CDS.978_mRNA and bin13.fa_assembly.RAST.CDS.978.
- Undecaprenylphosphate + UDPMurAc(oyl-L-Ala-D-gamma-Glu-L-Lys-D-Ala-D-Ala) <-> UMP + MurAc(oyl-L-Ala-D-gamma-Glu-L-Lys-D-Ala-D-Ala)-diphospho- undecaprenol in the cytosol. UDPMurAc(oyl-L-Ala-D-gamma-Glu-L-Lys-D-Ala-D-Ala):undecaprenyl-phosphate phospho-N-acetylmuramoyl-pentapeptide-transferase (EC 2.7.8.13), encoded by bin13.fa_assembly.RAST.CDS.1074_mRNA and bin13.fa_assembly.RAST.CDS.1074.
- Undecaprenylphosphate + UDP-N-acetylmuramoyl-L-alanyl-D-glutamyl-6-carboxy-L-lysyl-D-alanyl- D-alanine <-> UMP + Undecaprenyl-diphospho-N-acetylmuramoyl-L-alanyl-D-glutamyl-meso-2-6-diaminopimeloyl-D-alanyl-D-alanine in the cytosol. UDP-N-acetylmuramoyl-L-alanyl-gamma-D-glutamyl-meso-2,6-diaminopimeloyl-D-alanyl-D-alanine:undecaprenyl-phosphate phospho-N-acetylmuramoyl-pentapeptide-transferase (EC 2.7.8.13), encoded by bin13.fa_assembly.RAST.CDS.1074_mRNA and bin13.fa_assembly.RAST.CDS.1074.
- UDP-N-acetylglucosamine + Undecaprenyl-diphospho-N-acetylmuramoyl-L-alanyl-D-glutamyl-meso-2-6-diaminopimeloyl-D-alanyl-D-alanine <-> UDP + Undecaprenyl-diphospho-N-acetylmuramoyl--N-acetylglucosamine-L-ala-D-glu-meso-2-6-diaminopimeloyl-D-ala-D-ala in the cytosol. UDP-N-acetyl-D-glucosamine:undecaprenyl-diphospho-N-acetylmuramoyl-L-alanyl-gamma-D-glutamyl-meso-2,6-diaminopimeloyl-D-alanyl-D-alanine 4-beta-N-acetylglucosaminlytransferase (EC 2.4.1.227), encoded by bin13.fa_assembly.RAST.CDS.1071_mRNA and bin13.fa_assembly.RAST.CDS.617 and bin13.fa_assembly.RAST.CDS.1071 and bin13.fa_assembly.RAST.CDS.617_mRNA.
- UDP-N-acetylglucosamine + MurAc(oyl-L-Ala-D-gamma-Glu-L-Lys-D-Ala-D-Ala)-diphospho- undecaprenol <-> UDP + Undecaprenyl-diphospho-N-acetylmuramoyl-(N-acetylglucosamine)-L-alanyl-gamma-D-glutamyl-L-lysyl-D-alanyl-D-alanine in the cytosol. UDP-N-acetyl-D-glucosamine:N-acetyl-alpha-D-muramyl(oyl-L-Ala-gamma-D-Glu-L-Lys-D-Ala-D-Ala)-diphosphoundecaprenol 4-beta-N-acetylglucosaminlytransferase (EC 2.4.1.227), encoded by bin13.fa_assembly.RAST.CDS.1071_mRNA and bin13.fa_assembly.RAST.CDS.617 and bin13.fa_assembly.RAST.CDS.1071 and bin13.fa_assembly.RAST.CDS.617_mRNA.
- H2O + Bactoprenyl diphosphate -> Phosphate + 2 H+ + Undecaprenylphosphate in the cytosol. Undecaprenyl-diphosphate phosphohydrolase (EC 3.6.1.27), encoded by bin13.fa_assembly.RAST.CDS.1853 and bin13.fa_assembly.RAST.CDS.1853_mRNA.

Subsystem: Peptidoglycan biosynthesis